Pseudomonas aeruginosa UCBPP-PA14 (sidrho/Capstone-modeling): Tryptophan metabolism
Organism: Pseudomonas aeruginosa UCBPP-PA14
3 reactions and 3 genes.

1. L-tryptophan:oxygen 2,3-oxidoreductase (decyclizing) (rxn00478), EC 1.13.11.11, 1.13.11.52
   O2 + L-Tryptophan → N-Formylkynurenine  (default)
   Genes: PA14_30750
   Rhea 24536, 24537; KEGG R00678; MetaNetX MNXR5138

2. N-Formyl-L-kynurenine amidohydrolase (rxn01437), EC 3.5.1.9
   H2O + N-Formylkynurenine ⇌ Formate + H+ + L-Kynurenine  (default)
   Genes: kynB
   Rhea 13009, 13010; KEGG R01959; MetaNetX MNXR2258

3. Kynureninase (rxn00728), EC 3.7.1.3
   H2O + L-Kynurenine → L-Alanine + H+ + Anthranilate  (default)
   Genes: PA14_37610
   Rhea 16813, 16814; KEGG R00987; MetaNetX MNXR3184